Fluorobenzoate degradation in Escherichia coli KTE2
Subsystem of AGORA2 Escherichia coli KTE2, a genome-scale metabolic model of Escherichia coli KTE2, version 2.01. It holds 3 reactions and 1 gene.

1. 3-fluorocyclohexadiene-cis,cis-1,2-diol-1-carboxylate:NAD+oxidoreductase (decarboxylating) (3FCHDCOR)
   3-Fluorocyclohexadiene-cis,cis-1,2-diol-1-carboxylate + NAD+ -> 3-Fluorocatechol + CO2 + NADH  (cytosol)
   Genes: WP_000347633.1

2. 4-fluorocyclohexadiene-cis,cis-1,2-diol-1-carboxylate:NAD+oxidoreductase (decarboxylating) (4FCHDCOR)
   4-Fluorocyclohexadiene-cis,cis-1,2-diol-1-carboxylate + NAD+ <-> 4-Fluorocatechol + CO2 + NADH  (cytosol)
   Genes: WP_000347633.1

3. 5-Fluorocyclohexadiene-cis,cis-1,2-diol-1-carboxylate:NAD+oxidoreductase (decarboxylating) (5FCHDCOR)
   5-Fluorocyclohexadiene-cis,cis-1,2-diol-1-carboxylate + NAD+ <-> 4-Fluorocatechol + CO2 + NADH  (cytosol)
   Genes: WP_000347633.1